Fructose and mannose metabolism - Rhodopseudomonas sp. P2A-2r
KEGG pathway rhor00051
Organism: Rhodopseudomonas sp. P2A-2r (Prokaryotes > Bacteria > Alphaproteobacteria > Rhodopseudomonas)
Derived from the reference map by orthology, which does not show that the pathway is active here.
Only part of this genome's gene assignments is listed here.
Class: Metabolism > Carbohydrate metabolism

## GDP-Man biosynthesis, Fru-6P => GDP-Man (module M01000, complete in this genome)
1. D-Fructose 6-phosphate <=> D-Mannose 6-phosphate. D-Mannose 6-phosphate <=> D-Fructose 6-phosphate (R00772, EC 5.3.1.8). Catalysed by mannose-1-phosphate guanylyltransferase / mannose-6-phosphate isomerase: ONR75_23160.
2. D-Mannose 6-phosphate <=> D-Mannose 1-phosphate (R01818, EC 5.4.2.8). Catalysed by phosphomannomutase / phosphoglucomutase: ONR75_24580.
3. D-Mannose 1-phosphate => GDP-mannose. GTP + D-Mannose 1-phosphate <=> Diphosphate + GDP-mannose (R00885, EC 2.7.7.13). Catalysed by mannose-1-phosphate guanylyltransferase / mannose-6-phosphate isomerase: ONR75_23160.

## GDP-D-Rha biosynthesis, GDP-Man => GDP-D-Rha (module M01018, complete in this genome)
1. GDP-mannose => GDP-4-dehydro-6-deoxy-D-mannose. GDP-mannose <=> GDP-4-dehydro-6-deoxy-D-mannose + H2O (R00888, EC 4.2.1.47). Catalysed by GDPmannose 4,6-dehydratase: gmd (ONR75_25230).
2. GDP-4-dehydro-6-deoxy-D-mannose <=> GDP-6-deoxy-D-mannose. GDP-6-deoxy-D-mannose + NAD+ <=> GDP-4-dehydro-6-deoxy-D-mannose + NADH + H+ (R03397, EC 1.1.1.281). Catalysed by GDP-4-dehydro-6-deoxy-D-mannose reductase: ONR75_25225. Alternatively: GDP-6-deoxy-D-mannose + NADP+ <=> GDP-4-dehydro-6-deoxy-D-mannose + NADPH + H+ (R03399, EC 1.1.1.281). Catalysed by GDP-4-dehydro-6-deoxy-D-mannose reductase: ONR75_25225.

## Further reactions
  D-Fructose 6-phosphate => D-Fructose 1,6-bisphosphate. ATP + D-Fructose 6-phosphate <=> ADP + D-Fructose 1,6-bisphosphate (R00756, EC 2.7.1.11). Catalysed by 6-phosphofructokinase 2: ONR75_00505.
  D-Fructose 1,6-bisphosphate => D-Fructose 6-phosphate. D-Fructose 1,6-bisphosphate + H2O <=> D-Fructose 6-phosphate + Orthophosphate (R00762, EC 3.1.3.11). Catalysed by fructose-1,6-bisphosphatase I: ONR75_07630, ONR75_07635; fructose-1,6-bisphosphatase II / sedoheptulose-1,7-bisphosphatase: glpX (ONR75_17030).
  D-Fructose 1,6-bisphosphate <=> D-Glyceraldehyde 3-phosphate. D-Fructose 1,6-bisphosphate <=> Glycerone phosphate + D-Glyceraldehyde 3-phosphate (R01068, EC 4.1.2.13). Catalysed by fructose-bisphosphate aldolase, class II: fba (ONR75_07650), fba (ONR75_26985).
  D-Glyceraldehyde 3-phosphate <=> Glycerone phosphate (R01015, EC 5.3.1.1). Catalysed by triosephosphate isomerase (TIM): tpiA (ONR75_19520).
  D-Fructose 1-phosphate <=> Glycerone phosphate + D-Glyceraldehyde (R02568, EC 4.1.2.13). Catalysed by fructose-bisphosphate aldolase, class II: fba.
  D-Mannose => D-Mannose 6-phosphate. Protein N(pi)-phospho-L-histidine + D-Mannose <=> Protein histidine + D-Mannose 6-phosphate (R02630, EC 2.7.1.191). Catalysed by mannose PTS system EIIA component: ONR75_30415.
  2-Dehydro-3-deoxy-L-rhamnonate => 2,4-Diketo-3-deoxy-L-fuconate. 2-Dehydro-3-deoxy-L-rhamnonate + NAD+ <=> 2,4-Diketo-3-deoxy-L-fuconate + NADH + H+ (R11339, EC 1.1.1.401). Catalysed by 2-dehydro-3-deoxy-L-rhamnonate dehydrogenase (NAD+): ONR75_22340.
  2,4-Diketo-3-deoxy-L-fuconate => (S)-Lactate. 2,4-Diketo-3-deoxy-L-fuconate + H2O <=> (S)-Lactate + Pyruvate (R10691, EC 3.7.1.26). Catalysed by 2,4-didehydro-3-deoxy-L-rhamnonate hydrolase: ONR75_22345.
  L-Fuculose 1-phosphate => (S)-Lactaldehyde + Glycerone phosphate. L-Fuculose 1-phosphate <=> Glycerone phosphate + (S)-Lactaldehyde (R02262, EC 4.1.2.17). Catalysed by L-fuculose-phosphate aldolase: ONR75_28110.
  L-Fucono-1,5-lactone => L-Fuconate. L-Fucono-1,5-lactone + H2O <=> L-Fuconate (R10689, EC 3.1.1.120). Catalysed by L-fucono-1,5-lactonase: ONR75_10720.
  2-Dehydro-3-deoxy-L-fuconate => 2,4-Diketo-3-deoxy-L-fuconate. 2-Dehydro-3-deoxy-L-fuconate + NAD+ <=> 2,4-Diketo-3-deoxy-L-fuconate + NADH + H+ (R10690, EC 1.1.1.434). Catalysed by 2-dehydro-3-deoxy-L-fuconate 4-dehydrogenase: ONR75_20920.

## Modules complete in this genome
  GDP-Man biosynthesis, Fru-6P => GDP-Man (M01000)
  GDP-D-Rha biosynthesis, GDP-Man => GDP-D-Rha (M01018)
